Cardiolipin Biosynthesis CL(i-13:0/15:0/i-16:0/17:0) (SMP0680501)

Organism: Rattus norvegicus
Category: Metabolite Pathway / Metabolic
Propagated by homology from SMP0232849

Summary:
Cardiolipin (CL) is an important component of the inner mitochondrial membrane where it constitutes about 20% of the total lipid composition. It is essential for the optimal function of numerous enzymes that are involved in mitochondrial energy metabolism (Wikipedia). Cardiolipin biosynthesis occurs mainly in the mitochondria, but there also exists an alternative synthesis route for CDP-diacylglycerol that takes place in the endoplasmic reticulum. This second route may supplement this pathway. All membrane-localized enzymes are coloured dark green in the image. First, dihydroxyacetone phosphate (or glycerone phosphate) from glycolysis is used by the cytosolic enzyme glycerol-3-phosphate dehydrogenase [NAD(+)] to synthesize sn-glycerol 3-phosphate. Second, the mitochondrial outer membrane enzyme glycerol-3-phosphate acyltransferase esterifies an acyl-group to the sn-1 position of sn-glycerol 3-phosphate to form 1-acyl-sn-glycerol 3-phosphate (lysophosphatidic acid or LPA). Third, the enzyme 1-acyl-sn-glycerol-3-phosphate acyltransferase converts LPA into phosphatidic acid (PA or 1,2-diacyl-sn-glycerol 3-phosphate) by esterifying an acyl-group to the sn-2 position of the glycerol backbone. PA is then transferred to the inner mitochondrial membrane to continue cardiolipin synthesis. Fourth, magnesium-dependent phosphatidate cytidylyltransferase catalyzes the conversion of PA into CDP-diacylglycerol. Fifth, CDP-diacylglycerol--glycerol-3-phosphate 3-phosphatidyltransferase synthesizes phosphatidylglycerophosphate (PGP). Sixth, phosphatidylglycerophosphatase and protein-tyrosine phosphatase dephosphorylates PGP to form phosphatidylglycerol (PG). Last, cardiolipin synthase catalyzes the synthesis of cardiolipin by transferring a phosphatidyl group from a second CDP-diacylglycerol to PG. It requires a divalent metal cation cofactor.

References:
PMID 15057822, PMID 22673903, PMID 15489334, PMID 15632090